SRR9222209.asm1 (Gibbons-Lab/2021_microbiome_course_data): Transport, ABC system
Organism: an organism or community that the file does not name
12 reactions and 11 genes.
The model file names no subsystems; reactions are grouped by the subsystem or pathway that their identifiers have in BiGG, VMH, KEGG or MetaCyc, so a group may be only a fragment of its pathway.

1. GABA transport via ABC system  periplasm
   4-Aminobutanoate [periplasm] + ATP [cytosol] + H2O [cytosol] → 4-Aminobutanoate [cytosol] + ADP [cytosol] + H+ [cytosol] + Phosphate [cytosol]
   Genes: k141_120_22

2. L Alaninylglutamate  LalaLglu  transport via ABC system  periplasm
   L-alanine-L-glutamate [periplasm] + ATP [cytosol] + H2O [cytosol] → L-alanine-L-glutamate [cytosol] + ADP [cytosol] + H+ [cytosol] + Phosphate [cytosol]
   Genes: k141_56_14 and k141_56_17 and k141_56_18 and k141_92_5 and k141_92_8

3. Beta alanyl L alanine transport via ABC system  periplasm
   ATP [cytosol] + Beta alanylL alanine [periplasm] + H2O [cytosol] → ADP [cytosol] + Beta alanylL alanine [cytosol] + H+ [cytosol] + Phosphate [cytosol]
   Genes: k141_56_14 and k141_56_17 and k141_56_18 and k141_92_5 and k141_92_8

4. Beta alanyl beta alanine transport via ABC system  periplasm
   ATP [cytosol] + Beta alanyl beta alanine [periplasm] + H2O [cytosol] → ADP [cytosol] + Beta alanyl beta alanine [cytosol] + H+ [cytosol] + Phosphate [cytosol]
   Genes: k141_56_14 and k141_56_17 and k141_56_18 and k141_92_5 and k141_92_8

5. Beta alanyl L glycine transport via ABC system  periplasm
   ATP [cytosol] + Beta alanylL glycine [periplasm] + H2O [cytosol] → ADP [cytosol] + Beta alanylL glycine [cytosol] + H+ [cytosol] + Phosphate [cytosol]
   Genes: k141_56_14 and k141_56_17 and k141_56_18 and k141_92_5 and k141_92_8

6. Beta alanyl L leucine transport via ABC system  periplasm
   ATP [cytosol] + Beta alanylL leucine [periplasm] + H2O [cytosol] → ADP [cytosol] + Beta alanylL leucine [cytosol] + H+ [cytosol] + Phosphate [cytosol]
   Genes: k141_56_14 and k141_56_17 and k141_56_18 and k141_92_5 and k141_92_8

7. Beta alanyl L alanine transport via ABC system  periplasm
   ATP [cytosol] + Beta Alaninamide [periplasm] + H2O [cytosol] → ADP [cytosol] + Beta Alaninamide [cytosol] + H+ [cytosol] + Phosphate [cytosol]
   Genes: k141_56_14 and k141_56_17 and k141_56_18 and k141_92_5 and k141_92_8

8. Carnosine transport via ABC system  periplasm
   ATP [cytosol] + L-Carnosine [periplasm] + H2O [cytosol] → ADP [cytosol] + L-Carnosine [cytosol] + H+ [cytosol] + Phosphate [cytosol]
   Genes: k141_56_14 and k141_56_17 and k141_56_18 and k141_92_5 and k141_92_8

9. L Glycinilglycine  Gly Gly  transport via ABC system  periplasm
   ATP [cytosol] + Glycylglycine [periplasm] + H2O [cytosol] → ADP [cytosol] + Glycylglycine [cytosol] + H+ [cytosol] + Phosphate [cytosol]
   Genes: k141_56_14 and k141_56_17 and k141_56_18 and k141_92_5 and k141_92_8

10. Phenylacetaldehyde transport via ABC system  periplasm
   ATP [cytosol] + H2O [cytosol] + Phenylacetaldehyde [periplasm] → ADP [cytosol] + H+ [cytosol] + Phenylacetaldehyde [cytosol] + Phosphate [cytosol]
   Genes: k141_93_26

11. Phenyl ethylamine transport via ABC system  periplasm
   ATP [cytosol] + H2O [cytosol] + Phenethylamine [periplasm] → ADP [cytosol] + H+ [cytosol] + Phenethylamine [cytosol] + Phosphate [cytosol]
   Genes: k141_93_26

12. Urea transport via ABC system (periplasm)
   ATP [cytosol] + H2O [cytosol] + Urea [periplasm] → ADP [cytosol] + H+ [cytosol] + Phosphate [cytosol] + Urea [cytosol]
   Genes: (k141_76_55 and k141_76_56 and k141_87_102) or (k141_76_56 and k141_87_102 and k141_87_105)
   Rhea 32803, 32804; MetaNetX MNXR105155

Genes: k141_120_22, k141_56_14, k141_56_17, k141_56_18, k141_92_5, k141_92_8, k141_93_26, k141_76_55, k141_76_56, k141_87_102, k141_87_105